AGORA 1.03 Lactobacillus iners DSM 13335: Purine catabolism
Organism: Lactobacillus iners DSM 13335
4 reactions and 5 genes.

1. adenosine hydrolase (ADNUC), EC 3.2.2.1, 3.2.2.7, 3.2.2.8
   Adenosine + H2O -> Adenine + D-ribose  (cytosol)
   Genes: g.2008.peg.168 or g.2008.peg.745

2. Guanine Deaminase (GUAD), EC 3.5.4.3
   Guanine + H2O + H+ -> Ammonium + Xanthine  (cytosol)
   Genes: g.2008.peg.994

3. xanthine phosphoribosyltransferase (XPPT), EC 2.4.2.22, 2.4.2.8
   5-Phospho-alpha-D-ribose 1-diphosphate + Xanthine -> Diphosphate + Xanthosine 5-phosphate  (cytosol)
   Genes: g.2008.peg.1077 or g.2008.peg.494

4. 5-Nucleotidase (IMP) (NTD11), EC 3.1.3.5, 3.1.3.99
   H2O + IMP -> Inosine + phosphate  (cytosol)